One subsystem of E2M01 (sirno/niche_expansion_data), a genome-scale metabolic model of an organism or community that the file does not name: 21 reactions and 41 genes.
The model file names no subsystems; reactions are grouped by the subsystem or pathway that their identifiers have in BiGG, VMH, KEGG or MetaCyc, so a group may be only a fragment of its pathway.

1. ATP synthase (four protons for one ATP) (periplasm), EC 3.6.3.14
   ADP [cytosol] + Phosphate [cytosol] + 4 H+ [periplasm] => ATP [cytosol] + 3 H+ [cytosol] + H2O [cytosol]
   Genes: (SEED_fig_6666666_289267_peg_2887 and SEED_fig_6666666_289267_peg_2888 and SEED_fig_6666666_289267_peg_2889 and SEED_fig_6666666_289267_peg_2892 and SEED_fig_6666666_289267_peg_2893) or (SEED_fig_6666666_289267_peg_2886 and SEED_fig_6666666_289267_peg_2887 and SEED_fig_6666666_289267_peg_2888 and SEED_fig_6666666_289267_peg_2889 and SEED_fig_6666666_289267_peg_2890 and SEED_fig_6666666_289267_peg_2891) or (SEED_fig_6666666_289267_peg_2886 and SEED_fig_6666666_289267_peg_2887 and SEED_fig_6666666_289267_peg_2888 and SEED_fig_6666666_289267_peg_2889 and SEED_fig_6666666_289267_peg_2890 and SEED_fig_6666666_289267_peg_2893) or (SEED_fig_6666666_289267_peg_2886 and SEED_fig_6666666_289267_peg_2887 and SEED_fig_6666666_289267_peg_2888 and SEED_fig_6666666_289267_peg_2889 and SEED_fig_6666666_289267_peg_2890 and SEED_fig_6666666_289267_peg_2891 and SEED_fig_6666666_289267_peg_2893)

2. Cytochrome oxidase bd (ubiquinol-8: 2 protons) (periplasm)
   2 H+ [cytosol] + 0.5 O2 [cytosol] + Ubiquinol-8 [cytosol] => H2O [cytosol] + Ubiquinone-8 [cytosol] + 2 H+ [periplasm]
   Genes: SEED_fig_6666666_289267_peg_2574 and SEED_fig_6666666_289267_peg_2575

3. Glycerol-3-phosphate dehydrogenase (ubiquinone-8)
   Glycerol 3-phosphate + Ubiquinone-8 => Dihydroxyacetone phosphate + Ubiquinol-8  (cytosol)
   Genes: SEED_fig_6666666_289267_peg_3024

4. Glycerol-3-phosphate dehydrogenase (menaquinone-8)
   Glycerol 3-phosphate + Menaquinone 8 => Dihydroxyacetone phosphate + Menaquinol 8  (cytosol)
   Genes: SEED_fig_6666666_289267_peg_3024

5. Glucose dehydrogenase (ubiquinone-8 as acceptor) (periplasm)
   Ubiquinone-8 [cytosol] + D-Glucose [periplasm] + H2O [periplasm] => Ubiquinol-8 [cytosol] + D-Gluconate [periplasm] + H+ [periplasm]
   Genes: SEED_fig_6666666_289267_peg_1382 or SEED_fig_6666666_289267_peg_1505

6. NADH dehydrogenase (menaquinone-8 & 0 protons)
   H+ + Menaquinone 8 + NADH => Menaquinol 8 + NAD+  (cytosol)
   Genes: SEED_fig_6666666_289267_peg_2971 or (SEED_fig_6666666_289267_peg_1883 and SEED_fig_6666666_289267_peg_3176)

7. NADH dehydrogenase (ubiquinone-8 )
   H+ + NADH + Ubiquinone-8 => NAD+ + Ubiquinol-8  (cytosol)
   Genes: SEED_fig_6666666_289267_peg_2971 or (SEED_fig_6666666_289267_peg_1883 and SEED_fig_6666666_289267_peg_3176)

8. NADH dehydrogenase (menaquinone-8 & 2 protons), EC 1.6.5.3
   3 H+ [cytosol] + Menaquinone 8 [cytosol] + NADH [cytosol] => Menaquinol 8 [cytosol] + NAD+ [cytosol] + 2 H+ [extracellular space]
   Genes: SEED_fig_6666666_289267_peg_1883 and SEED_fig_6666666_289267_peg_3176

9. NADPH Quinone Reductase (Ubiquinone-8)
   H+ + NADPH + Ubiquinone-8 => NADP+ + Ubiquinol-8  (cytosol)
   Genes: SEED_fig_6666666_289267_peg_958

10. NAD transhydrogenase, EC 1.6.1.3
   NAD+ + NADPH => NADH + NADP+  (cytosol)
   Genes: SEED_fig_6666666_289267_peg_3127

11. Nitrite Reductase (NADH), EC 1.7.1.4
   5 H+ + 3 NADH + Nitrite => 2 H2O + 3 NAD+ + Ammonium  (cytosol)
   Genes: SEED_fig_6666666_289267_peg_853 or (SEED_fig_6666666_289267_peg_852 and SEED_fig_6666666_289267_peg_853)

12. QRr
   H+ + NADPH + Ubiquinone => NADP+ + Ubiquinol  (cytosol)
   Genes: SEED_fig_6666666_289267_peg_1542

13. Succinate dehyrdogenase
   FADH2 + Ubiquinone-8 => FAD + Ubiquinol-8  (cytosol)
   Genes: SEED_fig_6666666_289267_peg_304 and SEED_fig_6666666_289267_peg_305 and SEED_fig_6666666_289267_peg_307

14. Succinate dehydrogenase (irreversible)
   Ubiquinone-8 + Succinate => Fumarate + Ubiquinol-8  (cytosol)
   Genes: (SEED_fig_6666666_289267_peg_304 and SEED_fig_6666666_289267_peg_305) or (SEED_fig_6666666_289267_peg_304 and SEED_fig_6666666_289267_peg_307) or (SEED_fig_6666666_289267_peg_304 and SEED_fig_6666666_289267_peg_305 and SEED_fig_6666666_289267_peg_306) or (SEED_fig_6666666_289267_peg_304 and SEED_fig_6666666_289267_peg_305 and SEED_fig_6666666_289267_peg_307) or (SEED_fig_6666666_289267_peg_304 and SEED_fig_6666666_289267_peg_305 and SEED_fig_6666666_289267_peg_306 and SEED_fig_6666666_289267_peg_307)

15. Thioredoxin reductase (NADPH), EC 1.8.1.9
   H+ + NADPH + Oxidized thioredoxin => NADP+ + Reduced thioredoxin  (cytosol)
   Genes: SEED_fig_6666666_289267_peg_1352 or SEED_fig_6666666_289267_peg_1654 or SEED_fig_6666666_289267_peg_2147 or SEED_fig_6666666_289267_peg_296 or SEED_fig_6666666_289267_peg_825 or (SEED_fig_6666666_289267_peg_1352 and SEED_fig_6666666_289267_peg_296) or (SEED_fig_6666666_289267_peg_1352 and SEED_fig_6666666_289267_peg_936)

16. CYO1b
   0.5 O2 + 2 Ferrocytochrome c C42H53FeN8O6S2 => H2O + 2 Ferricytochrome c  (cytosol)
   Genes: (SEED_fig_6666666_289267_peg_1057 and SEED_fig_6666666_289267_peg_1059 and SEED_fig_6666666_289267_peg_1060) or (SEED_fig_6666666_289267_peg_904 and SEED_fig_6666666_289267_peg_905 and SEED_fig_6666666_289267_peg_906 and SEED_fig_6666666_289267_peg_907)

17. CYO1 KT
   2 H+ [cytosol] + Ubiquinol-8 [cytosol] + 2 Ferricytochrome c [cytosol] => Ubiquinone-8 [cytosol] + 2 H+ [periplasm] + 2 Ferrocytochrome c C42H53FeN8O6S2 [cytosol]
   Genes: SEED_fig_6666666_289267_peg_384 and SEED_fig_6666666_289267_peg_385 and SEED_fig_6666666_289267_peg_386

18. Dimethyl sulfoxide reductase (Demethylmenaquinol 8)
   2-Demethylmenaquinol 8 [cytosol] + Dimethyl sulfoxide [extracellular space] => 2-Demethylmenaquinone 8 [cytosol] + Dimethyl sulfide [extracellular space] + H2O [extracellular space]

19. Glycerol-3-phosphate dehydrogenase (demethylmenaquinone-8), EC 1.1.99.5
   2-Demethylmenaquinone 8 + Glycerol 3-phosphate => 2-Demethylmenaquinol 8 + Dihydroxyacetone phosphate  (cytosol)
   Genes: SEED_fig_6666666_289267_peg_3024

20. NADH dehydrogenase (demethylmenaquinone-8 & 2.8 protons), EC 1.6.5.3
   2-Demethylmenaquinone 8 [cytosol] + 3.8 H+ [cytosol] + NADH [cytosol] => 2-Demethylmenaquinol 8 [cytosol] + NAD+ [cytosol] + 2.8 H+ [extracellular space]
   Genes: SEED_fig_6666666_289267_peg_1883 and SEED_fig_6666666_289267_peg_3176

21. NADH dehydrogenase (demethylmenaquinone-8 & 0 protons)
   2-Demethylmenaquinone 8 + H+ + NADH => 2-Demethylmenaquinol 8 + NAD+  (cytosol)
   Genes: SEED_fig_6666666_289267_peg_2971 or (SEED_fig_6666666_289267_peg_1883 and SEED_fig_6666666_289267_peg_3176)

Genes: SEED_fig_6666666_289267_peg_2887, SEED_fig_6666666_289267_peg_2888, SEED_fig_6666666_289267_peg_2889, SEED_fig_6666666_289267_peg_2892, SEED_fig_6666666_289267_peg_2893, SEED_fig_6666666_289267_peg_2886, SEED_fig_6666666_289267_peg_2890, SEED_fig_6666666_289267_peg_2891, SEED_fig_6666666_289267_peg_1057, SEED_fig_6666666_289267_peg_1059, SEED_fig_6666666_289267_peg_1060, SEED_fig_6666666_289267_peg_904, SEED_fig_6666666_289267_peg_905, SEED_fig_6666666_289267_peg_906, SEED_fig_6666666_289267_peg_907, SEED_fig_6666666_289267_peg_384, SEED_fig_6666666_289267_peg_385, SEED_fig_6666666_289267_peg_386, SEED_fig_6666666_289267_peg_2574, SEED_fig_6666666_289267_peg_2575, SEED_fig_6666666_289267_peg_3024, SEED_fig_6666666_289267_peg_1382, SEED_fig_6666666_289267_peg_1505, SEED_fig_6666666_289267_peg_2971, SEED_fig_6666666_289267_peg_1883, SEED_fig_6666666_289267_peg_3176, SEED_fig_6666666_289267_peg_958, SEED_fig_6666666_289267_peg_3127, SEED_fig_6666666_289267_peg_853, SEED_fig_6666666_289267_peg_852, SEED_fig_6666666_289267_peg_1542, SEED_fig_6666666_289267_peg_304, SEED_fig_6666666_289267_peg_305, SEED_fig_6666666_289267_peg_307, SEED_fig_6666666_289267_peg_306, SEED_fig_6666666_289267_peg_1352, SEED_fig_6666666_289267_peg_1654, SEED_fig_6666666_289267_peg_2147, SEED_fig_6666666_289267_peg_296, SEED_fig_6666666_289267_peg_825, SEED_fig_6666666_289267_peg_936

Subsystem: Oxidative Phosphorylation